Pathway: Metabolic pathways - Chlamydia abortus S26/3 (part 2 of 3)
KEGG pathway cab01100
Organism: Chlamydia abortus S26/3 (Prokaryotes > Bacteria > Chlamydiota > Chlamydia)
Derived from the reference map by orthology, which does not show that the pathway is active here.

KDO2-lipid A biosynthesis, Raetz pathway, LpxL-LpxM type (module M00060, partly present)
3) UDP-3-O-(3-hydroxytetradecanoyl)-D-glucosamine <=> UDP-2,3-bis(3-hydroxytetradecanoyl)glucosamine. UDP-3-O-(3-hydroxytetradecanoyl)-D-glucosamine + (3R)-3-Hydroxytetradecanoyl-[acyl-carrier protein] <=> UDP-2,3-bis(3-hydroxytetradecanoyl)glucosamine + Acyl-carrier protein (R04550, EC 2.3.1.191). Catalysed by UDP-3-O-[3-hydroxymyristoyl] glucosamine N-acyltransferase: lpxD (CAB466).
4) UDP-2,3-bis(3-hydroxytetradecanoyl)glucosamine <=> Lipid X. Reaction R04549. No gene is listed for this step.
5) UDP-2,3-bis(3-hydroxytetradecanoyl)glucosamine + Lipid X <=> Lipid A disaccharide. UDP-2,3-bis(3-hydroxytetradecanoyl)glucosamine + Lipid X <=> UDP + Lipid A disaccharide (R04606, EC 2.4.1.182). Catalysed by lipid-A-disaccharide synthase: CAB759.
6) Lipid A disaccharide <=> 2,3,2'3'-Tetrakis(3-hydroxytetradecanoyl)-D-glucosaminyl-1,6-beta-D-glucosamine 1,4'-bisphosphate. ATP + Lipid A disaccharide <=> ADP + 2,3,2'3'-Tetrakis(3-hydroxytetradecanoyl)-D-glucosaminyl-1,6-beta-D-glucosamine 1,4'-bisphosphate (R04657, EC 2.7.1.130). Catalysed by tetraacyldisaccharide 4'-kinase: CAB211.
7) 2,3,2'3'-Tetrakis(3-hydroxytetradecanoyl)-D-glucosaminyl-1,6-beta-D-glucosamine 1,4'-bisphosphate <=> 3-Deoxy-D-manno-octulosonyl-lipid IV(A). 2,3,2'3'-Tetrakis(3-hydroxytetradecanoyl)-D-glucosaminyl-1,6-beta-D-glucosamine 1,4'-bisphosphate + CMP-3-deoxy-D-manno-octulosonate <=> 3-Deoxy-D-manno-octulosonyl-lipid IV(A) + CMP (R04658, EC 2.4.99.12). Catalysed by 3-deoxy-D-manno-octulosonic-acid transferase: gseA (CAB584).
8) 3-Deoxy-D-manno-octulosonyl-lipid IV(A) <=> KDO2-lipid IVA. 3-Deoxy-D-manno-octulosonyl-lipid IV(A) + CMP-3-deoxy-D-manno-octulosonate <=> KDO2-lipid IVA + CMP (R05074, EC 2.4.99.13). Catalysed by 3-deoxy-D-manno-octulosonic-acid transferase: gseA.
9) KDO2-lipid IVA <=> Lauroyl-KDO2-lipid IV(A). Dodecanoyl-[acyl-carrier protein] + KDO2-lipid IVA <=> Lauroyl-KDO2-lipid IV(A) + Acyl-carrier protein (R05146, EC 2.3.1.241). Catalysed by Kdo2-lipid IVA lauroyltransferase/acyltransferase: CAB644.
10) Lauroyl-KDO2-lipid IV(A) <=> KDO2-lipid A. Reaction R05075. No gene is listed for this step.

Gluconeogenesis, oxaloacetate => fructose-6P (module M00003, partly present)
1) Oxaloacetate <=> Phosphoenolpyruvate. GTP + Oxaloacetate <=> GDP + Phosphoenolpyruvate + CO2 (R00431, EC 4.1.1.32). Catalysed by phosphoenolpyruvate carboxykinase (GTP): CAB884. Alternatively: ITP + Oxaloacetate <=> IDP + Phosphoenolpyruvate + CO2 (R00726, EC 4.1.1.32). Catalysed by phosphoenolpyruvate carboxykinase (GTP): CAB884.
2) Phosphoenolpyruvate <=> 2-Phospho-D-glycerate. Reaction R00658 (eno), as in step 5 of module M00002.
3) 2-Phospho-D-glycerate <=> 3-Phospho-D-glycerate. Reaction R01518 (CAB872), as in step 4 of module M00002.
4) 3-Phospho-D-glycerate <=> 3-Phospho-D-glyceroyl phosphate. Reaction R01512 (pgk), as in step 3 of module M00002.
5) 3-Phospho-D-glyceroyl phosphate <=> D-Glyceraldehyde 3-phosphate. Reaction R01061 (gapA), as in step 2 of module M00002.
6) D-Glyceraldehyde 3-phosphate <=> Glycerone phosphate. Reaction R01015 (tpiA), as in step 1 of module M00002.
7) Glycerone phosphate + D-Glyceraldehyde 3-phosphate <=> D-Fructose 1,6-bisphosphate. Reaction R01068 (fbaB), as in step 5 of module M00165.
8) D-Fructose 1,6-bisphosphate <=> D-Fructose 6-phosphate. Reaction R00762. No gene is listed for this step.

C5 isoprenoid biosynthesis, non-mevalonate pathway (module M00096, partly present)
1) D-Glyceraldehyde 3-phosphate + Pyruvate <=> 1-Deoxy-D-xylulose 5-phosphate. Pyruvate + D-Glyceraldehyde 3-phosphate <=> 1-Deoxy-D-xylulose 5-phosphate + CO2 (R05636, EC 2.2.1.7). Catalysed by 1-deoxy-D-xylulose-5-phosphate synthase: dxs (CAB301).
2) 1-Deoxy-D-xylulose 5-phosphate <=> 2-C-Methyl-D-erythritol 4-phosphate. 2-C-Methyl-D-erythritol 4-phosphate + NADP+ <=> 1-Deoxy-D-xylulose 5-phosphate + NADPH + H+ (R05688, EC 1.1.1.267). Catalysed by 1-deoxy-D-xylulose-5-phosphate reductoisomerase: dxr (CAB427).
3) 2-C-Methyl-D-erythritol 4-phosphate <=> 4-(Cytidine 5'-diphospho)-2-C-methyl-D-erythritol. 2-C-Methyl-D-erythritol 4-phosphate + CTP <=> 4-(Cytidine 5'-diphospho)-2-C-methyl-D-erythritol + Diphosphate (R05633, EC 2.7.7.60). Catalysed by 2-C-methyl-D-erythritol 4-phosphate cytidylyltransferase: ispD (CAB160).
4) 4-(Cytidine 5'-diphospho)-2-C-methyl-D-erythritol <=> 2-Phospho-4-(cytidine 5'-diphospho)-2-C-methyl-D-erythritol. 4-(Cytidine 5'-diphospho)-2-C-methyl-D-erythritol + ATP <=> 2-Phospho-4-(cytidine 5'-diphospho)-2-C-methyl-D-erythritol + ADP (R05634, EC 2.7.1.148). Catalysed by 4-diphosphocytidyl-2-C-methyl-D-erythritol kinase: CAB784.
5) 2-Phospho-4-(cytidine 5'-diphospho)-2-C-methyl-D-erythritol <=> 2-C-Methyl-D-erythritol 2,4-cyclodiphosphate. 2-Phospho-4-(cytidine 5'-diphospho)-2-C-methyl-D-erythritol <=> 2-C-Methyl-D-erythritol 2,4-cyclodiphosphate + CMP (R05637, EC 4.6.1.12). Catalysed by 2-C-methyl-D-erythritol 2,4-cyclodiphosphate synthase: CAB191.
6) 2-C-Methyl-D-erythritol 2,4-cyclodiphosphate <=> 1-Hydroxy-2-methyl-2-butenyl 4-diphosphate. 2-C-Methyl-D-erythritol 2,4-cyclodiphosphate + 2 Reduced ferredoxin <=> 1-Hydroxy-2-methyl-2-butenyl 4-diphosphate + H2O + 2 Oxidized ferredoxin (R08689, EC 1.17.7.1). Catalysed by (E)-4-hydroxy-3-methylbut-2-enyl-diphosphate synthase: CAB409. Alternatively: 1-Hydroxy-2-methyl-2-butenyl 4-diphosphate + H2O + Oxidized flavodoxin <=> 2-C-Methyl-D-erythritol 2,4-cyclodiphosphate + Reduced flavodoxin (R10859, EC 1.17.7.3). Catalysed by (E)-4-hydroxy-3-methylbut-2-enyl-diphosphate synthase: CAB409.
7) 1-Hydroxy-2-methyl-2-butenyl 4-diphosphate <=> Isopentenyl diphosphate. 1-Hydroxy-2-methyl-2-butenyl 4-diphosphate + 2 Reduced ferredoxin + 2 H+ <=> Isopentenyl diphosphate + 2 Oxidized ferredoxin + H2O (R05884, EC 1.17.7.4). Catalysed by 4-hydroxy-3-methylbut-2-en-1-yl diphosphate reductase: ispH (CAB711).
8) Isopentenyl diphosphate <=> Dimethylallyl diphosphate. Reaction R01123. No gene is listed for this step.

Pimeloyl-ACP biosynthesis, BioC-BioH pathway, malonyl-ACP => pimeloyl-ACP (module M00572, partly present)
1) Malonyl-[acyl-carrier protein] <=> Malonyl-[acp] methyl ester. Reaction R09543. No gene is listed for this step.
2) Malonyl-[acp] methyl ester <=> 3-Ketoglutaryl-[acp] methyl ester. Malonyl-[acp] methyl ester + Malonyl-[acyl-carrier protein] <=> 3-Ketoglutaryl-[acp] methyl ester + CO2 + Acyl-carrier protein (R10115, EC 2.3.1.179). Catalysed by 3-oxoacyl-[acyl-carrier-protein] synthase II: fabF.
3) 3-Ketoglutaryl-[acp] methyl ester <=> 3-Hydroxyglutaryl-[acp] methyl ester. 3-Ketoglutaryl-[acp] methyl ester + NADPH + H+ <=> 3-Hydroxyglutaryl-[acp] methyl ester + NADP+ (R10116, EC 1.1.1.100). Catalysed by 3-oxoacyl-[acyl-carrier protein] reductase: fabG, CAB684.
4) 3-Hydroxyglutaryl-[acp] methyl ester <=> Enoylglutaryl-[acp] methyl ester. 3-Hydroxyglutaryl-[acp] methyl ester <=> Enoylglutaryl-[acp] methyl ester + H2O (R10117, EC 4.2.1.59). Catalysed by 3-hydroxyacyl-[acyl-carrier-protein] dehydratase: fabZ.
5) Enoylglutaryl-[acp] methyl ester <=> Glutaryl-[acp] methyl ester. Enoylglutaryl-[acp] methyl ester + NADPH + H+ <=> Glutaryl-[acp] methyl ester + NADP+ (R10118, EC 1.3.1.10). Catalysed by enoyl-[acyl-carrier protein] reductase I: CAB375.
6) Glutaryl-[acp] methyl ester <=> 3-Ketopimeloyl-[acp] methyl ester. Glutaryl-[acp] methyl ester + Malonyl-[acyl-carrier protein] <=> 3-Ketopimeloyl-[acp] methyl ester + CO2 + Acyl-carrier protein (R10119, EC 2.3.1.179). Catalysed by 3-oxoacyl-[acyl-carrier-protein] synthase II: fabF.
7) 3-Ketopimeloyl-[acp] methyl ester <=> 3-Hydroxypimeloyl-[acp] methyl ester. 3-Ketopimeloyl-[acp] methyl ester + NADPH + H+ <=> 3-Hydroxypimeloyl-[acp] methyl ester + NADP+ (R10120, EC 1.1.1.100). Catalysed by 3-oxoacyl-[acyl-carrier protein] reductase: fabG, CAB684.
8) 3-Hydroxypimeloyl-[acp] methyl ester <=> Enoylpimeloyl-[acp] methyl ester. 3-Hydroxypimeloyl-[acp] methyl ester <=> Enoylpimeloyl-[acp] methyl ester + H2O (R10121, EC 4.2.1.59). Catalysed by 3-hydroxyacyl-[acyl-carrier-protein] dehydratase: fabZ.
9) Enoylpimeloyl-[acp] methyl ester <=> Pimeloyl-[acyl-carrier protein] methyl ester. Enoylpimeloyl-[acp] methyl ester + NADPH + H+ <=> Pimeloyl-[acyl-carrier protein] methyl ester + NADP+ (R10122, EC 1.3.1.10). Catalysed by enoyl-[acyl-carrier protein] reductase I: CAB375.
10) Pimeloyl-[acyl-carrier protein] methyl ester <=> Pimeloyl-[acyl-carrier protein]. Reaction R09725. No gene is listed for this step.

Heme biosynthesis, bacteria, glutamyl-tRNA => coproporphyrin III => heme (module M00926, partly present)
1) L-Glutamyl-tRNA(Glu) <=> (S)-4-Amino-5-oxopentanoate. Reaction R04109 (CAB028), as in step 2 of module M00121.
2) (S)-4-Amino-5-oxopentanoate <=> 5-Aminolevulinate. Reaction R02272 (hemL), as in step 3 of module M00121.
3) 5-Aminolevulinate <=> Porphobilinogen. Reaction R00036 (hemB), as in step 4 of module M00121.
4) Porphobilinogen <=> Hydroxymethylbilane. Reaction R00084 (CAB332), as in step 5 of module M00121.
5) Hydroxymethylbilane <=> Uroporphyrinogen III. Reaction R03165 (CAB219), as in step 6 of module M00121.
6) Uroporphyrinogen III <=> Coproporphyrinogen III. Reaction R03197 (CAB844), as in step 7 of module M00121.
7) Coproporphyrinogen III <=> Coproporphyrin III. Coproporphyrinogen III + 3 Oxygen <=> Coproporphyrin III + 3 Hydrogen peroxide (R04178, EC 1.3.3.15). Catalysed by protoporphyrinogen/coproporphyrinogen III oxidase: CAB846.
8) Coproporphyrin III <=> Fe-coproporphyrin III. Fe-coproporphyrin III + 2 H+ <=> Coproporphyrin III + Fe2+ (R11329, EC 4.99.1.9). Catalysed by protoporphyrin/coproporphyrin ferrochelatase: hemH.
9) Fe-coproporphyrin III <=> Heme. Reaction R11522. No gene is listed for this step.

Lysine biosynthesis, DAP aminotransferase pathway, aspartate => lysine (module M00527, partly present)
1) L-Aspartate <=> 4-Phospho-L-aspartate. ATP + L-Aspartate <=> ADP + 4-Phospho-L-aspartate (R00480, EC 2.7.2.4). Catalysed by aspartate kinase: lysC (CAB678).
2) 4-Phospho-L-aspartate <=> L-Aspartate 4-semialdehyde. L-Aspartate 4-semialdehyde + Orthophosphate + NADP+ <=> 4-Phospho-L-aspartate + NADPH + H+ (R02291, EC 1.2.1.11). Catalysed by aspartate-semialdehyde dehydrogenase: asd (CAB679).
3) L-Aspartate 4-semialdehyde <=> (2S,4S)-4-Hydroxy-2,3,4,5-tetrahydrodipicolinate. L-Aspartate 4-semialdehyde + Pyruvate <=> (2S,4S)-4-Hydroxy-2,3,4,5-tetrahydrodipicolinate + H2O (R10147, EC 4.3.3.7). Catalysed by 4-hydroxy-tetrahydrodipicolinate synthase: dapA (CAB677).
4) (2S,4S)-4-Hydroxy-2,3,4,5-tetrahydrodipicolinate <=> 2,3,4,5-Tetrahydrodipicolinate. 2,3,4,5-Tetrahydrodipicolinate + NAD+ + H2O <=> (2S,4S)-4-Hydroxy-2,3,4,5-tetrahydrodipicolinate + NADH + H+ (R04198, EC 1.17.1.8). Catalysed by 4-hydroxy-tetrahydrodipicolinate reductase: dapB (CAB680). Alternatively: 2,3,4,5-Tetrahydrodipicolinate + NADP+ + H2O <=> (2S,4S)-4-Hydroxy-2,3,4,5-tetrahydrodipicolinate + NADPH + H+ (R04199, EC 1.17.1.8). Catalysed by 4-hydroxy-tetrahydrodipicolinate reductase: dapB.
5) 2,3,4,5-Tetrahydrodipicolinate <=> LL-2,6-Diaminoheptanedioate. LL-2,6-Diaminoheptanedioate + 2-Oxoglutarate <=> 2,3,4,5-Tetrahydrodipicolinate + L-Glutamate + H2O (R07613, EC 2.6.1.83). Catalysed by LL-diaminopimelate aminotransferase: CAB245.
6) LL-2,6-Diaminoheptanedioate <=> meso-2,6-Diaminoheptanedioate (R02735, EC 5.1.1.7). Catalysed by diaminopimelate epimerase: CAB223.
7) meso-2,6-Diaminoheptanedioate <=> L-Lysine. Reaction R00451. No gene is listed for this step.

Tetrahydrofolate biosynthesis, mediated by ribA and trpF, GTP => THF (module M00840, partly present)
1) GTP <=> 2,5-Diamino-6-(5-phospho-D-ribosylamino)pyrimidin-4(3H)-one. Reaction R00425 (ribA), as in step 1 of module M00125.
2) 2,5-Diamino-6-(5-phospho-D-ribosylamino)pyrimidin-4(3H)-one <=> Dihydroneopterin phosphate. Reaction R11072. No gene is listed for this step.
3) Dihydroneopterin phosphate <=> 7,8-Dihydroneopterin. Reaction R04621. No gene is listed for this step.
4) 7,8-Dihydroneopterin <=> 6-(Hydroxymethyl)-7,8-dihydropterin. Reaction R03504. No gene is listed for this step.
5) 6-(Hydroxymethyl)-7,8-dihydropterin <=> 6-Hydroxymethyl-7,8-dihydropterin diphosphate. ATP + 6-(Hydroxymethyl)-7,8-dihydropterin <=> AMP + 6-Hydroxymethyl-7,8-dihydropterin diphosphate (R03503, EC 2.7.6.3). Catalysed by 2-amino-4-hydroxy-6-hydroxymethyldihydropteridine diphosphokinase / dihydropteroate synthase: folKP (CAB969).
6) From the product of step 4: 6-(Hydroxymethyl)-7,8-dihydropterin <=> Dihydropteroate. 6-(Hydroxymethyl)-7,8-dihydropterin + 4-Aminobenzoate <=> Dihydropteroate + H2O (R03066, EC 2.5.1.15). Catalysed by 2-amino-4-hydroxy-6-hydroxymethyldihydropteridine diphosphokinase / dihydropteroate synthase: folKP.
7) From the product of step 5: 6-Hydroxymethyl-7,8-dihydropterin diphosphate <=> Dihydropteroate. 6-Hydroxymethyl-7,8-dihydropterin diphosphate + 4-Aminobenzoate <=> Diphosphate + Dihydropteroate (R03067, EC 2.5.1.15). Catalysed by 2-amino-4-hydroxy-6-hydroxymethyldihydropteridine diphosphokinase / dihydropteroate synthase: folKP.
8) Dihydropteroate <=> Dihydrofolate. ATP + Dihydropteroate + L-Glutamate <=> ADP + Orthophosphate + Dihydrofolate (R02237, EC 6.3.2.12, 6.3.2.17). Catalysed by dihydrofolate synthase / folylpolyglutamate synthase: CAB967.
9) Dihydrofolate <=> Tetrahydrofolate. Tetrahydrofolate + NAD+ <=> Dihydrofolate + NADH + H+ (R00936, EC 1.5.1.3). Catalysed by dihydrofolate reductase: folA (CAB968). Alternatively: Tetrahydrofolate + NADP+ <=> Dihydrofolate + NADPH + H+ (R00939, EC 1.5.1.3). Catalysed by dihydrofolate reductase: folA.

UDP-MurNAc biosynthesis, Fru-6P => UDP-MurNAc (module M00995, partly present)
1) D-Fructose 6-phosphate <=> D-Glucosamine 6-phosphate. Reaction R00768 (glmS), as in step 1 of module M00909.
2) D-Glucosamine 6-phosphate <=> alpha-D-Glucosamine 1-phosphate. Reaction R02060 (CAB757), as in step 2 of module M00909.
3) alpha-D-Glucosamine 1-phosphate <=> N-Acetyl-alpha-D-glucosamine 1-phosphate. Reaction R05332 (CAB978), as in step 3 of module M00909.
4) N-Acetyl-alpha-D-glucosamine 1-phosphate <=> UDP-N-acetyl-alpha-D-glucosamine. Reaction R00416 (CAB879), as in step 4 of module M00909.
5) UDP-N-acetyl-alpha-D-glucosamine <=> UDP-N-acetyl-3-(1-carboxyvinyl)-D-glucosamine. Phosphoenolpyruvate + UDP-N-acetyl-alpha-D-glucosamine <=> UDP-N-acetyl-3-(1-carboxyvinyl)-D-glucosamine + Orthophosphate (R00660, EC 2.5.1.7). Catalysed by UDP-N-acetylglucosamine 1-carboxyvinyltransferase: CAB168.
6) UDP-N-acetyl-3-(1-carboxyvinyl)-D-glucosamine <=> UDP-N-acetylmuramate. UDP-N-acetylmuramate + NAD+ <=> UDP-N-acetyl-3-(1-carboxyvinyl)-D-glucosamine + NADH + H+ (R03191, EC 1.3.1.98). Catalysed by UDP-N-acetylmuramate dehydrogenase: CAB741. Alternatively: UDP-N-acetylmuramate + NADP+ <=> UDP-N-acetyl-3-(1-carboxyvinyl)-D-glucosamine + NADPH + H+ (R03192, EC 1.3.1.98). Catalysed by UDP-N-acetylmuramate dehydrogenase: CAB741.

Shikimate pathway, phosphoenolpyruvate + erythrose-4P => chorismate (module M00022, partly present)
1) Phosphoenolpyruvate + D-Erythrose 4-phosphate <=> 2-Dehydro-3-deoxy-D-arabino-heptonate 7-phosphate. Reaction R01826. No gene is listed for this step.
2) 2-Dehydro-3-deoxy-D-arabino-heptonate 7-phosphate <=> 3-Dehydroquinate. 2-Dehydro-3-deoxy-D-arabino-heptonate 7-phosphate <=> 3-Dehydroquinate + Orthophosphate (R03083, EC 4.2.3.4). Catalysed by 3-dehydroquinate synthase: aroB (CAB693).
3) 3-Dehydroquinate <=> 3-Dehydroshikimate. 3-Dehydroquinate <=> 3-Dehydroshikimate + H2O (R03084, EC 4.2.1.10). Catalysed by 3-dehydroquinate dehydratase / shikimate dehydrogenase: aroE (CAB694).
4) 3-Dehydroshikimate <=> Shikimate. Shikimate + NADP+ <=> 3-Dehydroshikimate + NADPH + H+ (R02413, EC 1.1.1.25). Catalysed by 3-dehydroquinate dehydratase / shikimate dehydrogenase: aroE.
5) Shikimate <=> Shikimate 3-phosphate. ATP + Shikimate <=> ADP + Shikimate 3-phosphate (R02412, EC 2.7.1.71). Catalysed by shikimate kinase: aroM (CAB691).
6) Shikimate 3-phosphate <=> 5-O-(1-Carboxyvinyl)-3-phosphoshikimate. Phosphoenolpyruvate + Shikimate 3-phosphate <=> Orthophosphate + 5-O-(1-Carboxyvinyl)-3-phosphoshikimate (R03460, EC 2.5.1.19). Catalysed by 3-phosphoshikimate 1-carboxyvinyltransferase: aroA (CAB690).
7) 5-O-(1-Carboxyvinyl)-3-phosphoshikimate <=> Chorismate. 5-O-(1-Carboxyvinyl)-3-phosphoshikimate <=> Chorismate + Orthophosphate (R01714, EC 4.2.3.5). Catalysed by chorismate synthase: aroC (CAB692).

Pyrimidine deoxyribonucleotide biosynthesis, UDP => dTTP (module M00938, partly present)
1) UDP <=> dUDP. Reaction R02018 (CAB745, CAB744), as in step 7 of module M00053.
2) dUDP <=> dUTP. Reaction R02331 (ndk), as in step 8 of module M00053.
3) dUTP <=> dUMP. dUTP + H2O <=> dUMP + Diphosphate (R02100, EC 3.6.1.23). Catalysed by dUTP diphosphatase: dut (CAB338A).
4) dUMP <=> dTMP. Reaction R02101 or R06613. No gene is listed for this step.
5) dTMP <=> dTDP. ATP + dTMP <=> ADP + dTDP (R02094, EC 2.7.4.9). Catalysed by dTMP kinase: CAB495.
6) dTDP <=> dTTP. ATP + dTDP <=> ADP + dTTP (R02093, EC 2.7.4.6). Catalysed by nucleoside-diphosphate kinase: ndk.

Adenine ribonucleotide degradation, AMP => Urate (module M00958, partly present)
1) AMP <=> IMP. Reaction R00181. No gene is listed for this step.
2) IMP <=> Inosine. IMP + H2O <=> Inosine + Orthophosphate (R01126, EC 3.1.3.5). Catalysed by 5'/3'-nucleotidase: CAB506.
3) From the substrate of step 1: AMP <=> Adenosine. AMP + H2O <=> Adenosine + Orthophosphate (R00183, EC 3.1.3.5). Catalysed by 5'/3'-nucleotidase: CAB506.
4) Adenosine <=> Inosine. Adenosine + H2O <=> Inosine + Ammonia (R01560, EC 3.5.4.4). Catalysed by purine-nucleoside/S-methyl-5'-thioadenosine phosphorylase / adenosine deaminase: CAB408.
5) Inosine <=> Hypoxanthine. Inosine + Orthophosphate <=> Hypoxanthine + alpha-D-Ribose 1-phosphate (R01863, EC 2.4.2.1). Catalysed by purine-nucleoside/S-methyl-5'-thioadenosine phosphorylase / adenosine deaminase: CAB408.
6) Hypoxanthine <=> Xanthine. Reaction R01768 or R01769. No gene is listed for this step.
7) Xanthine <=> Urate. Reaction R02103 or R02107. No gene is listed for this step.

C10-C20 isoprenoid biosynthesis, bacteria (module M00364, partly present)
1) Dimethylallyl diphosphate + Isopentenyl diphosphate <=> Geranyl diphosphate. Dimethylallyl diphosphate + Isopentenyl diphosphate <=> Diphosphate + Geranyl diphosphate (R01658, EC 2.5.1.1). Catalysed by geranylgeranyl diphosphate synthase, type II: ispA (CAB979).
2) Geranyl diphosphate + Isopentenyl diphosphate <=> trans,trans-Farnesyl diphosphate. Geranyl diphosphate + Isopentenyl diphosphate <=> Diphosphate + trans,trans-Farnesyl diphosphate (R02003, EC 2.5.1.10). Catalysed by geranylgeranyl diphosphate synthase, type II: ispA.
3) trans,trans-Farnesyl diphosphate + Isopentenyl diphosphate <=> Geranylgeranyl diphosphate. trans,trans-Farnesyl diphosphate + Isopentenyl diphosphate <=> Diphosphate + Geranylgeranyl diphosphate (R02061, EC 2.5.1.29). Catalysed by geranylgeranyl diphosphate synthase, type II: ispA.

CMP-KDO biosynthesis, ribulose-5P => CMP-KDO (module M00063, partly present)
1) D-Ribulose 5-phosphate <=> D-Arabinose 5-phosphate. D-Arabinose 5-phosphate <=> D-Ribulose 5-phosphate (R01530, EC 5.3.1.13). Catalysed by arabinose-5-phosphate isomerase: CAB215.
2) D-Arabinose 5-phosphate <=> 3-Deoxy-D-manno-octulosonate 8-phosphate. 3-Deoxy-D-manno-octulosonate 8-phosphate + Orthophosphate <=> Phosphoenolpyruvate + D-Arabinose 5-phosphate + H2O (R03254, EC 2.5.1.55). Catalysed by 2-dehydro-3-deoxyphosphooctonate aldolase (KDO 8-P synthase): kdsA (CAB021).
3) 3-Deoxy-D-manno-octulosonate 8-phosphate <=> 3-Deoxy-D-manno-octulosonate. Reaction R03350. No gene is listed for this step.
4) 3-Deoxy-D-manno-octulosonate <=> CMP-3-deoxy-D-manno-octulosonate. CTP + 3-Deoxy-D-manno-octulosonate <=> Diphosphate + CMP-3-deoxy-D-manno-octulosonate (R03351, EC 2.7.7.38). Catalysed by 3-deoxy-manno-octulosonate cytidylyltransferase (CMP-KDO synthetase): CAB569.

C1-unit interconversion, prokaryotes (module M00140, partly present)
1) Tetrahydrofolate <=> 5,10-Methylenetetrahydrofolate. 5,10-Methylenetetrahydrofolate + Glycine + H2O <=> Tetrahydrofolate + L-Serine (R00945, EC 2.1.2.1). Catalysed by glycine hydroxymethyltransferase: glyA (CAB220).
2) 5,10-Methylenetetrahydrofolate <=> 5,10-Methenyltetrahydrofolate. 5,10-Methylenetetrahydrofolate + NADP+ <=> 5,10-Methenyltetrahydrofolate + NADPH (R01220, EC 1.5.1.5). Catalysed by methylenetetrahydrofolate dehydrogenase (NADP+) / methenyltetrahydrofolate cyclohydrolase: CAB434.
3) 5,10-Methenyltetrahydrofolate <=> 10-Formyltetrahydrofolate. 5,10-Methenyltetrahydrofolate + H2O <=> 10-Formyltetrahydrofolate + H+ (R01655, EC 3.5.4.9). Catalysed by methylenetetrahydrofolate dehydrogenase (NADP+) / methenyltetrahydrofolate cyclohydrolase: CAB434.
4) 10-Formyltetrahydrofolate <=> Tetrahydrofolate. Reaction R00943. No gene is listed for this step.

Adenine ribonucleotide biosynthesis, IMP => ADP,ATP (module M00049, partly present)
1) IMP <=> N6-(1,2-Dicarboxyethyl)-AMP. Reaction R01135. No gene is listed for this step.
2) N6-(1,2-Dicarboxyethyl)-AMP <=> AMP. Reaction R01083. No gene is listed for this step.
3) AMP <=> ADP. ATP + AMP <=> 2 ADP (R00127, EC 2.7.4.3). Catalysed by adenylate kinase: adk (CAB521), CAB717.
4) ADP <=> ATP. ATP + NDP <=> ADP + Nucleoside triphosphate (R00331, EC 2.7.4.6). Catalysed by nucleoside-diphosphate kinase: ndk.

Guanine ribonucleotide biosynthesis, IMP => GDP,GTP (module M00050, partly present)
1) IMP <=> Xanthosine 5'-phosphate. Reaction R01130. No gene is listed for this step.
2) Xanthosine 5'-phosphate <=> GMP. Reaction R01230 or R01231. No gene is listed for this step.
3) GMP <=> GDP. ATP + GMP <=> ADP + GDP (R00332, EC 2.7.4.8). Catalysed by guanylate kinase: CAB624.
4) GDP <=> GTP. ATP + GDP <=> ADP + GTP (R00330, EC 2.7.4.6). Catalysed by nucleoside-diphosphate kinase: ndk.

Triacylglycerol biosynthesis (module M00089, partly present)
1) sn-Glycerol 3-phosphate <=> 1-Acyl-sn-glycerol 3-phosphate. sn-Glycerol 3-phosphate + Acyl-CoA <=> 1-Acyl-sn-glycerol 3-phosphate + CoA (R00851, EC 2.3.1.15). Catalysed by glycerol-3-phosphate O-acyltransferase: CAB781.
2) 1-Acyl-sn-glycerol 3-phosphate <=> Phosphatidate. Phosphatidate + CoA <=> 1-Acyl-sn-glycerol 3-phosphate + Acyl-CoA (R02241, EC 2.3.1.51). Catalysed by 1-acyl-sn-glycerol-3-phosphate acyltransferase: CAB170, CAB813.
3) Phosphatidate <=> 1,2-Diacyl-sn-glycerol. Reaction R02239. No gene is listed for this step.
4) 1,2-Diacyl-sn-glycerol <=> Triacylglycerol. Reaction R02251. No gene is listed for this step.

Lipoic acid biosynthesis, plants and bacteria, octanoyl-ACP => dihydrolipoyl-E2/H (module M00881, partly present)
1) Octanoyl-[acp] <=> [Lipoyl-carrier protein E2]-N6-octanoyl-L-lysine. Reaction R12427. No gene is listed for this step.
2) [Lipoyl-carrier protein E2]-N6-octanoyl-L-lysine <=> Enzyme N6-(dihydrolipoyl)lysine. [Lipoyl-carrier protein E2]-N6-octanoyl-L-lysine + [Fe-S] cluster scaffold protein carrying a [4Fe-4S]2+ cluster + 2 S-Adenosyl-L-methionine + 2 Reduced [2Fe-2S] ferredoxin + 8 H+ <=> Enzyme N6-(dihydrolipoyl)lysine + [Fe-S] cluster scaffold protein + 2 Hydrogen sulfide + 4 Fe2+ + 2 L-Methionine + 2 5'-Deoxyadenosine + 2 Oxidized [2Fe-2S] ferredoxin (R12423, EC 2.8.1.8). Catalysed by lipoyl synthase: lipA3 (CAB903).
3) From the substrate of step 1: Octanoyl-[acp] <=> [Glycine cleavage system H]-N6-octanoyl-L-lysine. Reaction R12428. No gene is listed for this step.
4) [Glycine cleavage system H]-N6-octanoyl-L-lysine <=> Dihydrolipoylprotein. [Glycine cleavage system H]-N6-octanoyl-L-lysine + [Fe-S] cluster scaffold protein carrying a [4Fe-4S]2+ cluster + 2 S-Adenosyl-L-methionine + 2 Reduced [2Fe-2S] ferredoxin + 8 H+ <=> Dihydrolipoylprotein + [Fe-S] cluster scaffold protein + 2 Hydrogen sulfide + 4 Fe2+ + 2 L-Methionine + 2 5'-Deoxyadenosine + 2 Oxidized [2Fe-2S] ferredoxin (R12424, EC 2.8.1.8). Catalysed by lipoyl synthase: lipA3.

Guanine ribonucleotide degradation, GMP => Urate (module M00959, partly present)
1) GMP <=> Guanosine. GMP + H2O <=> Guanosine + Orthophosphate (R01227, EC 3.1.3.5). Catalysed by 5'/3'-nucleotidase: CAB506.
2) Guanosine <=> Guanine. Guanosine + Orthophosphate <=> Guanine + alpha-D-Ribose 1-phosphate (R02147, EC 2.4.2.1). Catalysed by purine-nucleoside/S-methyl-5'-thioadenosine phosphorylase / adenosine deaminase: CAB408.
3) Guanine <=> Xanthine. Reaction R01676. No gene is listed for this step.
4) Xanthine <=> Urate. Reaction R02103 or R02107. No gene is listed for this step.

Thiamine salvage pathway, HMP/HET => TMP (module M00899, partly present)
1) 5-(2-Hydroxyethyl)-4-methylthiazole <=> 4-Methyl-5-(2-phosphooxyethyl)thiazole. ATP + 5-(2-Hydroxyethyl)-4-methylthiazole <=> ADP + 4-Methyl-5-(2-phosphooxyethyl)thiazole (R04448, EC 2.7.1.50). Catalysed by hydroxyethylthiazole kinase: thiM (CAB199).
2) New starting compound: 4-Amino-5-hydroxymethyl-2-methylpyrimidine <=> 4-Amino-2-methyl-5-(phosphooxymethyl)pyrimidine. Reaction R03471. No gene is listed for this step.
3) 4-Amino-2-methyl-5-(phosphooxymethyl)pyrimidine <=> 4-Amino-5-hydroxymethyl-2-methylpyrimidine diphosphate. Reaction R04509. No gene is listed for this step.
4) 4-Amino-5-hydroxymethyl-2-methylpyrimidine diphosphate + 4-Methyl-5-(2-phosphooxyethyl)thiazole <=> Thiamin monophosphate. 4-Amino-5-hydroxymethyl-2-methylpyrimidine diphosphate + 4-Methyl-5-(2-phosphooxyethyl)thiazole <=> Diphosphate + Thiamin monophosphate (R03223, EC 2.5.1.3). Catalysed by thiamine-phosphate pyrophosphorylase: thiE (CAB198).

Further reactions
* 5'-Methylthioadenosine <=> S-Methyl-5-thio-D-ribose 1-phosphate. 5'-Methylthioadenosine + Orthophosphate <=> Adenine + S-Methyl-5-thio-D-ribose 1-phosphate (R01402, EC 2.4.2.28). Catalysed by purine-nucleoside/S-methyl-5'-thioadenosine phosphorylase / adenosine deaminase: CAB408.
* trans-Anhydromevalonate 5-phosphate <=> Isopentenyl phosphate. trans-Anhydromevalonate 5-phosphate <=> Isopentenyl phosphate + CO2 (R12895, EC 4.1.1.126). Catalysed by flavin prenyltransferase: CAB504.
* D-Fructose 6-phosphate <=> D-Fructose 1,6-bisphosphate. ATP + D-Fructose 6-phosphate <=> ADP + D-Fructose 1,6-bisphosphate (R00756, EC 2.7.1.11). Catalysed by 6-phosphofructokinase 1: CAB581.
* Glycine <=> Ammonia. Glycine + Tetrahydrofolate + NAD+ <=> 5,10-Methylenetetrahydrofolate + Ammonia + CO2 + NADH + H+ (R01221, EC 1.4.1.27). Catalysed by dihydrolipoyl dehydrogenase: pdhD; glycine cleavage system H protein: CAB350.
* 4-Amino-5-hydroxymethyl-2-methylpyrimidine diphosphate + 2-(2-Carboxy-4-methylthiazol-5-yl)ethyl phosphate <=> Thiamin monophosphate. 4-Amino-5-hydroxymethyl-2-methylpyrimidine diphosphate + 2-(2-Carboxy-4-methylthiazol-5-yl)ethyl phosphate <=> Thiamin monophosphate + Diphosphate + CO2 (R10712, EC 2.5.1.3). Catalysed by thiamine-phosphate pyrophosphorylase: thiE.
* Demethylmenaquinol <=> Menaquinol. Demethylmenaquinol + S-Adenosyl-L-methionine <=> Menaquinol + S-Adenosyl-L-homocysteine (R09736, EC 2.1.1.163). Catalysed by demethylmenaquinone methyltransferase / 2-methoxy-6-polyprenyl-1,4-benzoquinol methylase: CAB225.
* 4-Hydroxybenzoate + all-trans-Polyprenyl diphosphate <=> 4-Hydroxy-3-polyprenylbenzoate. all-trans-Polyprenyl diphosphate + 4-Hydroxybenzoate <=> 4-Hydroxy-3-polyprenylbenzoate + Diphosphate (R05000, EC 2.5.1.39). Catalysed by 4-hydroxybenzoate polyprenyltransferase: CAB503.
* 4-Hydroxy-3-polyprenylbenzoate <=> 2-Polyprenylphenol. 2-Polyprenylphenol + CO2 <=> 4-Hydroxy-3-polyprenylbenzoate (R04985, EC 4.1.1.98). Catalysed by flavin prenyltransferase: CAB504.
* 2-Methoxy-6-all-trans-polyprenyl-1,4-benzoquinol <=> 5-Methoxy-2-methyl-3-(all-trans-polyprenyl)benzene-1,4-diol. S-Adenosyl-L-methionine + 2-Methoxy-6-all-trans-polyprenyl-1,4-benzoquinol <=> S-Adenosyl-L-homocysteine + 5-Methoxy-2-methyl-3-(all-trans-polyprenyl)benzene-1,4-diol (R09737, EC 2.1.1.201). Catalysed by demethylmenaquinone methyltransferase / 2-methoxy-6-polyprenyl-1,4-benzoquinol methylase: CAB225.
* 4-Methyl-2-oxopentanoate + Thiamin diphosphate <=> 3-Methyl-1-hydroxybutyl-ThPP + CO2 (R07601, EC 1.2.4.4). Catalysed by 2-oxoisovalerate dehydrogenase E1 component: CAB319.
* 3-Methyl-1-hydroxybutyl-ThPP + Enzyme N6-(lipoyl)lysine <=> [Dihydrolipoyllysine-residue (2-methylpropanoyl)transferase] S-(3-methylbutanoyl)dihydrolipoyllysine + Thiamin diphosphate (R07602, EC 1.2.4.4). Catalysed by 2-oxoisovalerate dehydrogenase E1 component: CAB319.
* D-Mannose 6-phosphate <=> D-Mannose 1-phosphate (R01818, EC 5.4.2.8). Catalysed by phosphomannomutase: CAB336.
* Oxaloacetate <=> L-Aspartate. L-Aspartate + 2-Oxoglutarate <=> Oxaloacetate + L-Glutamate (R00355, EC 2.6.1.1). Catalysed by aspartate aminotransferase: CAB005.
* Anthraniloyl-CoA <=> 2-Methylquinolin-4-ol. Anthraniloyl-CoA + 2 Malonyl-CoA <=> 2-Methylquinolin-4-ol + 3 CO2 + 3 CoA (R12049, EC 2.3.1.-). Catalysed by acyl carrier protein: acpP (CAB473).
* Orotate + 5-Phospho-alpha-D-ribose 1-diphosphate <=> Orotidine 5'-phosphate. Orotidine 5'-phosphate + Diphosphate <=> Orotate + 5-Phospho-alpha-D-ribose 1-diphosphate (R01870, EC 2.4.2.10). Catalysed by orotate phosphoribosyltransferase: pyrE (CAB131).
* Starch <=> Maltodextrin. Starch + n H2O <=> (n+1) Maltodextrin (R11261, EC 3.2.1.68). Catalysed by isoamylase: CAB394.
* 3-[(1-Carboxyvinyl)oxy]benzoate <=> 6-Amino-6-deoxyfutalosine. S-Adenosyl-L-methionine + 3-[(1-Carboxyvinyl)oxy]benzoate + H2O <=> 6-Amino-6-deoxyfutalosine + L-Methionine + HCO3- (R10667, EC 2.5.1.120). Catalysed by aminodeoxyfutalosine synthase: CAB227.
